Pentose phosphate pathway in Blautia hydrogenotrophica DSM 10507
Subsystem of AGORA2 Blautia hydrogenotrophica DSM 10507, a genome-scale metabolic model of Blautia hydrogenotrophica DSM 10507, version 2.01. It holds 20 reactions and 44 genes.

1. Deoxyribokinase, EC 2.7.1.15
   ATP + 2-deoxy-D-ribose => 2-deoxy-D-ribose 5-phosphate(2-) + ADP + H+  (cytosol)
   Genes: 476272.5.peg.1479 or 476272.5.peg.1875 or (476272.5.peg.2915 and 476272.5.peg.2916)

2. 2-Deoxy-D-ribose-5-phosphate acetaldehyde-lyase, EC 4.1.2.4
   2-deoxy-D-ribose 5-phosphate(2-) <=> Acetaldehyde + Glyceraldehyde 3-phosphate  (cytosol)
   Genes: 476272.5.peg.1988

3. 2-dehydro-3-deoxy-D-gluconate-6-phosphate, EC 4.1.2.14
   2-Dehydro-3-deoxy-D-gluconate 6-phosphate <=> Glyceraldehyde 3-phosphate + Pyruvate  (cytosol)
   Genes: 476272.5.3213_1.peg or 476272.5.466_1.peg or 476272.5.581_1.peg

4. Transaldolase, EC 2.2.1.2
   Glyceraldehyde 3-phosphate + Sedoheptulose 7-phosphate <=> D-Erythrose 4-phosphate + D-Fructose 6-phosphate  (cytosol)
   Genes: 476272.5.2979_41.peg

5. Sedoheptulose 1,7-bisphosphate D-glyceraldehyde-3-phosphate-lyase, EC 4.1.2.13
   Sedoheptulose 1,7-bisphosphate <=> Dihydroxyacetone phosphate + D-Erythrose 4-phosphate  (cytosol)
   Genes: 476272.5.peg.1710 or 476272.5.peg.235 or (476272.5.peg.2647 and 476272.5.peg.2649) or 476272.5.peg.2907 or 476272.5.peg.798

6. Transketolase, EC 2.2.1.1
   D-Erythrose 4-phosphate + D-xylulose 5-phosphate(2-) <=> D-Fructose 6-phosphate + Glyceraldehyde 3-phosphate  (cytosol)
   Genes: 476272.5.1771_44.peg or 476272.5.1772_43.peg or 476272.5.1868_44.peg or 476272.5.1869_43.peg or 476272.5.2774_44.peg or 476272.5.2775_43.peg or 476272.5.2977_43.peg or 476272.5.2978_44.peg

7. Transketolase, EC 2.2.1.1
   alpha-D-Ribose 5-phosphate + D-xylulose 5-phosphate(2-) <=> Glyceraldehyde 3-phosphate + Sedoheptulose 7-phosphate  (cytosol)
   Genes: 476272.5.1771_44.peg or 476272.5.1772_43.peg or 476272.5.1868_44.peg or 476272.5.1869_43.peg or 476272.5.2774_44.peg or 476272.5.2775_43.peg or 476272.5.2977_43.peg or 476272.5.2978_44.peg

8. ATPSedoheptulose 7-phosphate 1-phosphotransferase, EC 2.7.1.11
   ATP + Sedoheptulose 7-phosphate => ADP + H+ + Sedoheptulose 1,7-bisphosphate  (cytosol)
   Genes: 476272.5.peg.1973 or 476272.5.peg.2650 or 476272.5.peg.2984 or 476272.5.peg.567 or 476272.5.peg.799 or 476272.5.peg.967

9. 2-Deoxy-D-Ribose 1-Phosphate 1, 5-Phosphomutase Ec:5.4.2.7
   2-Deoxy-D-ribose 1-phosphate <=> 2-deoxy-D-ribose 5-phosphate(2-)  (cytosol)
   Genes: 476272.5.peg.1987

10. gluconokinase, EC 2.7.1.12
   ATP + D-gluconate => 6-Phospho-D-gluconate + ADP + H+  (cytosol)
   Genes: 476272.5.peg.3204

11. Phosphogluconate Dehydrogenase, EC 1.1.1.351, 1.1.1.44
   6-Phospho-D-gluconate + NADP+ => CO2 + NADPH + D-ribulose 5-phosphate(2-)  (cytosol)
   Genes: 476272.5.3202_18.peg

12. Ribulose 5-Phosphate 3-Epimerase, EC 5.1.3.1
   D-ribulose 5-phosphate(2-) <=> D-xylulose 5-phosphate(2-)  (cytosol)
   Genes: 476272.5.peg.2722

13. Ribose-5-Phosphate Isomerase, EC 5.3.1.6
   alpha-D-Ribose 5-phosphate <=> D-ribulose 5-phosphate(2-)  (cytosol)
   Genes: 476272.5.2105_40.peg

14. 6-Phosphogluconolactonase, EC 3.1.1.31
   6-phospho-D-glucono-1,5-lactone + H2O => 6-Phospho-D-gluconate + H+  (cytosol)
   Genes: 476272.5.742_32.peg

15. Phosphopentomutase, EC 5.4.2.-, 5.4.2.2, 5.4.2.7
   alpha-D-Ribose 1-phosphate <=> alpha-D-Ribose 5-phosphate  (cytosol)
   Genes: 476272.5.peg.1987

16. Phosphoribosylpyrophosphate Synthetase, EC 2.7.6.1
   ATP + alpha-D-Ribose 5-phosphate <=> AMP + H+ + 5-Phospho-alpha-D-ribose 1-diphosphate  (cytosol)
   Genes: 476272.5.peg.3126 or 476272.5.peg.817

17. Ribokinase, EC 2.7.1.15
   ATP + D-ribose => ADP + H+ + alpha-D-Ribose 5-phosphate  (cytosol)
   Genes: 476272.5.peg.1479 or 476272.5.peg.1875 or (476272.5.peg.2915 and 476272.5.peg.2916)

18. D-Ribulokinase, EC 2.7.1.47
   ATP + D-ribulose => ADP + H+ + D-ribulose 5-phosphate(2-)  (cytosol)
   Genes: 476272.5.peg.2871 or 476272.5.peg.337

19. L-ribulokinase (L-ribulose), EC 2.7.1.16
   ATP + L-Ribulose => ADP + H+ + L-Ribulose 5-phosphate  (cytosol)
   Genes: 476272.5.peg.2871 or 476272.5.peg.337

20. Xylulokinase, EC 2.7.1.17
   ATP + D-xylulose => ADP + H+ + D-xylulose 5-phosphate(2-)  (cytosol)
   Genes: 476272.5.peg.1032 or 476272.5.peg.1398 or 476272.5.peg.1885 or 476272.5.peg.2602 or 476272.5.peg.3251